One subsystem of LF_bin_7_pep (JianfengLiu1/Biohydrogen_GEMs_iMeta), a genome-scale metabolic model of an organism or community that the file does not name: 57 reactions and 40 genes.
The model file names no subsystems; reactions are grouped by the subsystem or pathway that their identifiers have in BiGG, VMH, KEGG or MetaCyc, so a group may be only a fragment of its pathway.

reaction | equation | compartment | EC | gene rule | PMID
4-aminobenzoate synthase | 4-amino-4-deoxychorismate -> 4-Aminobenzoate + H+ + Pyruvate | cytosol | 4.1.3.38 | LF_bin_7_GM000348 | -
1-deoxy-D-xylulose 5-phosphate synthase | Glyceraldehyde 3-phosphate + H+ + Pyruvate -> CO2 + 1-deoxy-D-xylulose 5-phosphate | cytosol | 2.2.1.7 | LF_bin_7_GM001530 | -
1-deoxy-D-xylulose reductoisomerase | 1-deoxy-D-xylulose 5-phosphate + H+ + Nicotinamide adenine dinucleotide phosphate - reduced -> 2-C-methyl-D-erythritol 4-phosphate + Nicotinamide adenine dinucleotide phosphate | cytosol | 1.1.1.267 | LF_bin_7_GM001516 | -
2-C-methyl-D-erythritol 4-phosphate cytidylyltransferase | 2-C-methyl-D-erythritol 4-phosphate + CTP + H+ -> 4-(cytidine 5'-diphospho)-2-C-methyl-D-erythritol + Diphosphate | cytosol | 2.7.7.60 | LF_bin_7_GM001459 | -
4-(cytidine 5'-diphospho)-2-C-methyl-D-erythritol kinase | 4-(cytidine 5'-diphospho)-2-C-methyl-D-erythritol + ATP -> 2-phospho-4-(cytidine 5'-diphospho)-2-C-methyl-D-erythritol + ADP + H+ | cytosol | 2.7.1.148 | LF_bin_7_GM000723 | -
2-C-methyl-D-erythritol 2,4-cyclodiphosphate synthase | 2-phospho-4-(cytidine 5'-diphospho)-2-C-methyl-D-erythritol -> 2-C-methyl-D-erythritol 2,4-cyclodiphosphate + CMP | cytosol | 4.6.1.12 | LF_bin_7_GM001461 | -
2C-methyl-D-erythritol 2,4 cyclodiphosphate dehydratase | 2-C-methyl-D-erythritol 2,4-cyclodiphosphate + Nicotinamide adenine dinucleotide - reduced -> 1-hydroxy-2-methyl-2-(E)-butenyl 4-diphosphate + H2O + Nicotinamide adenine dinucleotide | cytosol | - | LF_bin_7_GM000311 | -
1-hydroxy-2-methyl-2-(E)-butenyl 4-diphosphate reductase (dmpp) | 1-hydroxy-2-methyl-2-(E)-butenyl 4-diphosphate + H+ + Nicotinamide adenine dinucleotide - reduced -> Dimethylallyl diphosphate + H2O + Nicotinamide adenine dinucleotide | cytosol | 1.17.1.2 | LF_bin_7_GM000812 or LF_bin_7_GM000813 | -
Dimethylallyltranstransferase | Dimethylallyl diphosphate + Isopentenyl diphosphate -> Geranyl diphosphate + Diphosphate | cytosol | 2.5.1.1 | LF_bin_7_GM001546 | -
Geranyltranstransferase | Geranyl diphosphate + Isopentenyl diphosphate -> Farnesyl diphosphate + Diphosphate | cytosol | 2.5.1.10 | LF_bin_7_GM001546 | -
Undecaprenyl diphosphate synthase | Farnesyl diphosphate + 8 Isopentenyl diphosphate + H+ -> 8 Diphosphate + Undecaprenyl diphosphate | cytosol | 2.5.1.31 | LF_bin_7_GM000357 | -
1-hydroxy-2-methyl-2-(E)-butenyl 4-diphosphate reductase (ipdp) | 1-hydroxy-2-methyl-2-(E)-butenyl 4-diphosphate + H+ + Nicotinamide adenine dinucleotide - reduced -> H2O + Isopentenyl diphosphate + Nicotinamide adenine dinucleotide | cytosol | 1.17.1.2 | LF_bin_7_GM000812 or LF_bin_7_GM000813 | -
Thiazole phosphate synthesis | ATP + L-Cysteine + 1-deoxy-D-xylulose 5-phosphate + L-Tyrosine -> 4-Hydroxy-benzyl alcohol + 4-Methyl-5-(2-phosphoethyl)-thiazole + L-Alanine + AMP + CO2 + H2O + H+ + Diphosphate | cytosol | - | LF_bin_7_GM000523 or LF_bin_7_GM000881 | -
Thiamine-phosphate diphosphorylase | 2-Methyl-4-amino-5-hydroxymethylpyrimidine diphosphate + 4-Methyl-5-(2-phosphoethyl)-thiazole + H+ -> Diphosphate + Thiamin monophosphate | cytosol | 2.5.1.3 | - | -
4-amino-2-methyl-5-phosphomethylpyrimidine synthetase | 5-amino-1-(5-phospho-D-ribosyl)imidazole + H2O + Nicotinamide adenine dinucleotide -> 4-Amino-2-methyl-5-phosphomethylpyrimidine + 2 Formate + 3 H+ + Nicotinamide adenine dinucleotide - reduced | cytosol | - | - | -
Phosphomethylpyrimidine kinase | 4-Amino-2-methyl-5-phosphomethylpyrimidine + ATP -> 2-Methyl-4-amino-5-hydroxymethylpyrimidine diphosphate + ADP | cytosol | 2.7.4.7 | LF_bin_7_GM001062 | -
Biotin synthase | Dethiobiotin + 2 Sulfur <-> Biotin + Hydrogen sulfide | cytosol | 2.8.1.6 | LF_bin_7_GM000912 | -
3,4-Dihydroxy-2-butanone-4-phosphate synthase | D-Ribulose 5-phosphate -> 3,4-dihydroxy-2-butanone 4-phosphate + Formate | cytosol | 4.1.99.12 | LF_bin_7_GM001330 | -
Riboflavin synthase | 4-(1-D-Ribitylamino)-5-aminouracil + 3,4-dihydroxy-2-butanone 4-phosphate -> 6,7-Dimethyl-8-(1-D-ribityl)lumazine + 2 H2O + Phosphate | cytosol | 2.5.1.78, 2.5.1.9 | LF_bin_7_GM000902 or LF_bin_7_GM001129 or (LF_bin_7_GM000902 and LF_bin_7_GM001129) | -
Riboflavin synthase | 2 6,7-Dimethyl-8-(1-D-ribityl)lumazine -> 4-(1-D-Ribitylamino)-5-aminouracil + Riboflavin C17H20N4O6 | cytosol | 2.5.1.9 | LF_bin_7_GM000902 or LF_bin_7_GM001129 or (LF_bin_7_GM000902 and LF_bin_7_GM001129) | -
Riboflavin kinase | ATP + Riboflavin C17H20N4O6 -> ADP + FMN C17H19N4O9P + H+ | cytosol | 2.7.1.26 | LF_bin_7_GM000378 | -
FMN adenylyltransferase | ATP + FMN C17H19N4O9P + H+ -> Flavin adenine dinucleotide oxidized + Diphosphate | cytosol | 2.7.7.2 | LF_bin_7_GM000378 | -
Dihydrofolate synthase | ATP + Dihydropteroate + L-Glutamate -> ADP + 7,8-Dihydrofolate + H+ + Phosphate | cytosol | 6.3.2.12, 6.3.2.17 | LF_bin_7_GM000344 | -
Dihydrofolate reductase | 7,8-Dihydrofolate + H+ + Nicotinamide adenine dinucleotide phosphate - reduced <-> Nicotinamide adenine dinucleotide phosphate + 5,6,7,8-Tetrahydrofolate | cytosol | 1.5.1.3 | LF_bin_7_GM000013 or LF_bin_7_GM000753 | -
Erythrose 4-phosphate dehydrogenase | D-Erythrose 4-phosphate + H2O + Nicotinamide adenine dinucleotide <-> 4-Phospho-D-erythronate + 2 H+ + Nicotinamide adenine dinucleotide - reduced | cytosol | 1.2.1.72 | LF_bin_7_GM001312 | -
Erythronate 4-phosphate (4per) dehydrogenase | 4-Phospho-D-erythronate + Nicotinamide adenine dinucleotide <-> H+ + Nicotinamide adenine dinucleotide - reduced + 2-Oxo-3-hydroxy-4-phosphobutanoate | cytosol | 1.1.1.290 | LF_bin_7_GM000664 | -
O-Phospho-4-hydroxy-L-threonine:2-oxoglutarate aminotransferase | L-Glutamate + 2-Oxo-3-hydroxy-4-phosphobutanoate <-> 2-Oxoglutarate + O-Phospho-4-hydroxy-L-threonine | cytosol | 2.6.1.52 | LF_bin_7_GM000253 | -
GTP cyclohydrolase I | GTP + H2O -> 2-Amino-4-hydroxy-6-(erythro-1,2,3-trihydroxypropyl)dihydropteridine triphosphate + Formate + H+ | cytosol | 3.5.4.16 | LF_bin_7_GM000494 | -
GTP cyclohydrolase II (25drapp) | GTP + 3 H2O -> 2,5-Diamino-6-(ribosylamino)-4-(3H)-pyrimidinone 5'-phosphate + Formate + 2 H+ + Diphosphate | cytosol | 3.5.4.25 | LF_bin_7_GM001330 | -
Diaminohydroxyphosphoribosylaminopryrimidine deaminase (25drapp) | 2,5-Diamino-6-(ribosylamino)-4-(3H)-pyrimidinone 5'-phosphate + H2O + H+ -> 5-Amino-6-(5'-phosphoribosylamino)uracil + Ammonium | cytosol | 3.5.4.26 | LF_bin_7_GM000773 | -
5-amino-6-(5-phosphoribosylamino)uracil reductase | 5-Amino-6-(5'-phosphoribosylamino)uracil + H+ + Nicotinamide adenine dinucleotide phosphate - reduced -> 5-Amino-6-(5'-phosphoribitylamino)uracil + Nicotinamide adenine dinucleotide phosphate | cytosol | 1.1.1.193 | LF_bin_7_GM000773 | -
Pyrimidine phosphatase | 5-Amino-6-(5'-phosphoribitylamino)uracil + H2O -> 4-(1-D-Ribitylamino)-5-aminouracil + Phosphate | cytosol | 3.1.3.-, 3.1.3.104 | - | -
GTP diphosphokinase | ATP + GTP -> AMP + Guanosine 3'-diphosphate 5'-triphosphate + H+ | cytosol | 2.7.6.5 | - | -
Guanosine 3'-diphosphate 5'-triphosphate 3'-diphosphatase | Guanosine 3'-diphosphate 5'-triphosphate + H2O -> GTP + Diphosphate | cytosol | 3.1.7.2 | LF_bin_7_GM000152 | -
Lipoyl-adenylate protein ligase | Lipoyl-AMP -> AMP + Lipoate (protein bound) | cytosol | - | LF_bin_7_GM000599 | -
3-methyl-2-oxobutanoate hydroxymethyltransferase | 3-Methyl-2-oxobutanoate + H2O + 5,10-Methylenetetrahydrofolate -> 2-Dehydropantoate + 5,6,7,8-Tetrahydrofolate | cytosol | 2.1.2.11 | LF_bin_7_GM001257 | -
2-dehydropantoate 2-reductase | 2-Dehydropantoate + H+ + Nicotinamide adenine dinucleotide phosphate - reduced -> (R)-Pantoate + Nicotinamide adenine dinucleotide phosphate | cytosol | 1.1.1.169 | - | -
NAD diphosphatase | H2O + Nicotinamide adenine dinucleotide -> AMP + 2 H+ + NMN | cytosol | 3.6.1.22, 3.6.1.9 | LF_bin_7_GM001382 | -
Nicotinamide-nucleotide amidase | H2O + NMN -> Ammonium + Nicotinate D-ribonucleotide | cytosol | 3.5.1.42 | LF_bin_7_GM000716 | -
NAD kinase | ATP + Nicotinamide adenine dinucleotide -> ADP + H+ + Nicotinamide adenine dinucleotide phosphate | cytosol | 2.7.1.23 | LF_bin_7_GM001290 | -
NAD synthase (nh3) | ATP + Deamino-NAD+ + Ammonium -> AMP + H+ + Nicotinamide adenine dinucleotide + Diphosphate | cytosol | 6.3.1.5, 6.3.5.1 | LF_bin_7_GM000771 | -
Naphthoate synthase | O-Succinylbenzoyl-CoA -> Coenzyme A + 1,4-Dihydroxy-2-naphthoate | cytosol | 4.1.3.36 | - | -
Pantothenate kinase | ATP + (R)-Pantothenate -> D-4'-Phosphopantothenate + ADP + H+ | cytosol | 2.7.1.33 | LF_bin_7_GM000859 | -
Phosphopantothenate-cysteine ligase | D-4'-Phosphopantothenate + CTP + L-Cysteine -> N-((R)-4-Phosphopantothenoyl)-L-cysteine + CMP + H+ + Diphosphate | cytosol | 6.3.2.5 | LF_bin_7_GM000874 | -
Phosphopantothenoylcysteine decarboxylase | N-((R)-4-Phosphopantothenoyl)-L-cysteine + H+ -> CO2 + Pantetheine 4'-phosphate | cytosol | 4.1.1.36 | LF_bin_7_GM000874 | -
Pantetheine-phosphate adenylyltransferase | ATP + H+ + Pantetheine 4'-phosphate -> Dephospho-CoA + Diphosphate | cytosol | 2.7.7.3 | LF_bin_7_GM000237 | -
Dephospho-CoA kinase | ATP + Dephospho-CoA -> ADP + Coenzyme A + H+ | cytosol | 2.7.1.24 | LF_bin_7_GM000011 | -
Guanosine-3',5'-bis(diphosphate) 3'-diphosphatase | H2O + Guanosine 3',5'-bis(diphosphate) -> GDP + Diphosphate | cytosol | 3.1.7.2 | LF_bin_7_GM000152 | -
Pyridoxine kinase | ATP + Pyridoxine -> ADP + H+ + Pyridoxine 5'-phosphate | cytosol | 2.7.1.35 | LF_bin_7_GM001062 | -
Pyridoxine 5'-phosphate oxidase | O2 + Pyridoxine 5'-phosphate -> Hydrogen peroxide + Pyridoxal 5'-phosphate | cytosol | 1.4.3.5 | - | -
Pyridoxine 5'-phosphate oxidase (anaerboic | Nicotinamide adenine dinucleotide + Pyridoxine 5'-phosphate -> H+ + Nicotinamide adenine dinucleotide - reduced + Pyridoxal 5'-phosphate | cytosol | - | - | -
Ribosylnicotinamide kinase | ATP + N Ribosylnicotinamide -> ADP + H+ + NMN | cytosol | 2.7.1.22 | - | -
Aspartate 1-decarboxylase | L-Aspartate + H+ -> Beta-Alanine + CO2 | cytosol | 4.1.1.11, 4.1.1.15 | - | -
L-aspartate oxidase | L-Aspartate + Fumarate -> H+ + Iminoaspartate + Succinate | cytosol | 1.5.99 | - | -
Quinolinate synthase | Dihydroxyacetone phosphate + Iminoaspartate -> 2 H2O + Phosphate + Quinolinate | cytosol | 2.5.1.72 | LF_bin_7_GM001548 | -
Nicotinate-nucleotide diphosphorylase (carboxylating) | 2 H+ + 5-Phospho-alpha-D-ribose 1-diphosphate + Quinolinate -> CO2 + Nicotinate D-ribonucleotide + Diphosphate | cytosol | 2.4.2.19 | LF_bin_7_GM000126 | -
Chorismate pyruvate lyase | Chorismate -> 4-Hydroxybenzoate + Pyruvate | cytosol | 4.1.3.40 | - | -

Genes: LF_bin_7_GM000348, LF_bin_7_GM000773, LF_bin_7_GM000912, LF_bin_7_GM000723, LF_bin_7_GM001330, LF_bin_7_GM000013, LF_bin_7_GM000753, LF_bin_7_GM000344, LF_bin_7_GM001546, LF_bin_7_GM000812, LF_bin_7_GM000813, LF_bin_7_GM000011, LF_bin_7_GM001516, LF_bin_7_GM001530, LF_bin_7_GM001312, LF_bin_7_GM000378, LF_bin_7_GM000152, LF_bin_7_GM000494, LF_bin_7_GM000599, LF_bin_7_GM000311, LF_bin_7_GM001461, LF_bin_7_GM001459, LF_bin_7_GM001257, LF_bin_7_GM001382, LF_bin_7_GM001290, LF_bin_7_GM000771, LF_bin_7_GM000716, LF_bin_7_GM000126, LF_bin_7_GM000253, LF_bin_7_GM000664, LF_bin_7_GM001062, LF_bin_7_GM000859, LF_bin_7_GM000874, LF_bin_7_GM000237, LF_bin_7_GM001548, LF_bin_7_GM000902, LF_bin_7_GM001129, LF_bin_7_GM000523, LF_bin_7_GM000881, LF_bin_7_GM000357

Subsystem: Cofactor and Prosthetic Group Biosynthesis